Galactose metabolism in Apilactobacillus kunkeei
Subsystem of Lactobacillus kunkeei strain LAnu (Tjmoutinho/Lactobacillus), a genome-scale metabolic model of Apilactobacillus kunkeei. It holds 5 reactions and 3 genes.
The model file names no subsystems; reactions are grouped by the subsystem or pathway that their identifiers have in BiGG, VMH, KEGG or MetaCyc, so a group may be only a fragment of its pathway.

1. UTP:D-Tagatose 6-phosphate 1-phosphotransferase (rxn02316_c), EC 2.7.1.11
   UTP + D-Tagatose 6-phosphate <-> UDP + H+ + D-Tagatose 1,6-biphosphate  (cytosol)
   Genes: 148814_._15_._peg_._1031 or 148814_._15_._peg_._600

2. CTP:D-Tagatose 6-phosphate 1-phosphotransferase (rxn02315_c), EC 2.7.1.11
   CTP + D-Tagatose 6-phosphate <-> H+ + CDP + D-Tagatose 1,6-biphosphate  (cytosol)
   Genes: 148814_._15_._peg_._1031 or 148814_._15_._peg_._600

3. ATP:D-tagatose-6-phosphate 1-phosphotransferase (rxn02314_c), EC 2.7.1.11, 2.7.1.144, 2.7.1.56
   ATP + D-Tagatose 6-phosphate <-> ADP + H+ + D-Tagatose 1,6-biphosphate  (cytosol)
   Genes: 148814_._15_._peg_._1031 or 148814_._15_._peg_._600

4. ITP:D-Tagatose 6-phosphate 1-phosphotransferase (rxn02317_c), EC 2.7.1.11
   ITP + D-Tagatose 6-phosphate <-> H+ + IDP + D-Tagatose 1,6-biphosphate  (cytosol)
   Genes: 148814_._15_._peg_._1031 or 148814_._15_._peg_._600

5. UDPglucose 4-epimerase (rxn00214_c), EC 5.1.3.2
   UDP-glucose <-> UDP-galactose  (cytosol)
   Genes: 148814_._15_._peg_._1160